ecoli_but (nlarusstone/cf_fba): Cell Envelope Biosynthesis
Organism: Escherichia coli str. K-12 substr. MG1655
134 reactions and 53 genes.
The model file names no subsystems; reactions are grouped by the subsystem or pathway that their identifiers have in BiGG, VMH, KEGG or MetaCyc, so a group may be only a fragment of its pathway.

1. 3-oxoacyl-[acyl-carrier-protein] reductase (n-C4:0) (3OAR40), EC 1.1.1.100
   Acetoacetyl-ACP + H+ + NADPH <-> (3R)-3-Hydroxyacyl-[acyl-carrier protein] + NADP+  (cytoplasm)
   Genes: fabG [b1093]

2. 3-hydroxyacyl-[acyl-carrier-protein] dehydratase (n-C4:0) (3HAD40), EC 4.2.1.58
   (3R)-3-Hydroxyacyl-[acyl-carrier protein] -> But-2-enoyl-[acyl-carrier protein] + H2O  (cytoplasm)
   Genes: fabA [b0954] or fabZ [b0180]

3. enoyl-[acyl-carrier-protein] reductase (NADH) (n-C4:0) (EAR40x), EC 2.3.1.-
   But-2-enoyl-[acyl-carrier protein] + H+ + NADH -> Butyryl-ACP (n-C4:0ACP) + NAD+  (cytoplasm)
   Genes: fabI [b1288]

4. 3-oxoacyl-[acyl-carrier-protein] synthase (n-C6:0) (3OAS60), EC 2.3.1.86
   Butyryl-ACP (n-C4:0ACP) + H+ + Malonyl-[acyl-carrier protein] -> 3-Oxohexanoyl-[acyl-carrier protein] + acyl carrier protein + CO2  (cytoplasm)
   Genes: fabF [b1095] or fabB [b2323]

5. 3-oxoacyl-[acyl-carrier-protein] reductase (n-C6:0) (3OAR60), EC 1.1.1.100, 2.3.1.-, 2.3.1.85
   3-Oxohexanoyl-[acyl-carrier protein] + H+ + NADPH <-> (R)-3-Hydroxyhexanoyl-[acyl-carrier protein] + NADP+  (cytoplasm)
   Genes: fabG [b1093]

6. 3-hydroxyacyl-[acyl-carrier-protein] dehydratase (n-C6:0) (3HAD60), EC 2.3.1.-, 2.3.1.85, 2.3.1.86
   (R)-3-Hydroxyhexanoyl-[acyl-carrier protein] -> H2O + trans-Hex-2-enoyl-[acyl-carrier protein]  (cytoplasm)
   Genes: fabA [b0954] or fabZ [b0180]

7. enoyl-[acyl-carrier-protein] reductase (NADH) (n-C6:0) (EAR60x), EC 2.3.1.-
   H+ + NADH + trans-Hex-2-enoyl-[acyl-carrier protein] -> Hexanoyl-ACP (n-C6:0ACP) + NAD+  (cytoplasm)
   Genes: fabI [b1288]

8. 3-oxoacyl-[acyl-carrier-protein] synthase (n-C8:0) (3OAS80), EC 2.3.1.86
   H+ + Hexanoyl-ACP (n-C6:0ACP) + Malonyl-[acyl-carrier protein] -> 3-Oxooctanoyl-[acyl-carrier protein] + acyl carrier protein + CO2  (cytoplasm)
   Genes: fabB [b2323] or fabF [b1095]

9. 3-oxoacyl-[acyl-carrier-protein] reductase (n-C8:0) (3OAR80), EC 1.1.1.100, 2.3.1.-, 2.3.1.85
   3-Oxooctanoyl-[acyl-carrier protein] + H+ + NADPH <-> (R)-3-Hydroxyoctanoyl-[acyl-carrier protein] + NADP+  (cytoplasm)
   Genes: fabG [b1093]

10. 3-hydroxyacyl-[acyl-carrier-protein] dehydratase (n-C8:0) (3HAD80), EC 2.3.1.-, 2.3.1.85, 2.3.1.86
   (R)-3-Hydroxyoctanoyl-[acyl-carrier protein] -> H2O + trans-Oct-2-enoyl-[acyl-carrier protein]  (cytoplasm)
   Genes: fabA [b0954] or fabZ [b0180]

11. enoyl-[acyl-carrier-protein] reductase (NADH) (n-C8:0) (EAR80x), EC 2.3.1.-
   H+ + NADH + trans-Oct-2-enoyl-[acyl-carrier protein] -> NAD+ + Octanoyl-ACP (n-C8:0ACP)  (cytoplasm)
   Genes: fabI [b1288]

12. 3-oxoacyl-[acyl-carrier-protein] synthase (n-C10:0) (3OAS100), EC 2.3.1.86
   H+ + Malonyl-[acyl-carrier protein] + Octanoyl-ACP (n-C8:0ACP) -> 3-Oxodecanoyl-[acyl-carrier protein] + acyl carrier protein + CO2  (cytoplasm)
   Genes: fabB [b2323] or fabF [b1095]

13. 3-oxoacyl-[acyl-carrier-protein] reductase (n-C10:0) (3OAR100), EC 1.1.1.100, 2.3.1.-, 2.3.1.85
   3-Oxodecanoyl-[acyl-carrier protein] + H+ + NADPH <-> (R)-3-Hydroxydecanoyl-[acyl-carrier protein] + NADP+  (cytoplasm)
   Genes: fabG [b1093]

14. 3-hydroxyacyl-[acyl-carrier-protein] dehydratase (n-C10:0) (3HAD100), EC 2.3.1.-, 2.3.1.85, 2.3.1.86
   (R)-3-Hydroxydecanoyl-[acyl-carrier protein] -> H2O + trans-Dec-2-enoyl-[acyl-carrier protein]  (cytoplasm)
   Genes: fabA [b0954] or fabZ [b0180]

15. enoyl-[acyl-carrier-protein] reductase (NADH) (n-C10:0) (EAR100x), EC 2.3.1.-
   H+ + NADH + trans-Dec-2-enoyl-[acyl-carrier protein] -> Decanoyl-ACP (n-C10:0ACP) + NAD+  (cytoplasm)
   Genes: fabI [b1288]

16. 3-oxoacyl-[acyl-carrier-protein] synthase (n-C12:0) (3OAS120), EC 2.3.1.86
   Decanoyl-ACP (n-C10:0ACP) + H+ + Malonyl-[acyl-carrier protein] -> 3-Oxododecanoyl-[acyl-carrier protein] + acyl carrier protein + CO2  (cytoplasm)
   Genes: fabF [b1095] or fabB [b2323]

17. 3-oxoacyl-[acyl-carrier-protein] reductase (n-C12:0) (3OAR120), EC 1.1.1.100, 2.3.1.-, 2.3.1.85
   3-Oxododecanoyl-[acyl-carrier protein] + H+ + NADPH <-> (R)-3-Hydroxydodecanoyl-[acyl-carrier protein] + NADP+  (cytoplasm)
   Genes: fabG [b1093]

18. 3-hydroxyacyl-[acyl-carrier-protein] dehydratase (n-C12:0) (3HAD120), EC 2.3.1.-, 2.3.1.85, 2.3.1.86
   (R)-3-Hydroxydodecanoyl-[acyl-carrier protein] -> H2O + trans-Dodec-2-enoyl-[acyl-carrier protein]  (cytoplasm)
   Genes: fabZ [b0180] or fabA [b0954]

19. enoyl-[acyl-carrier-protein] reductase (NADH) (n-C12:0) (EAR120x), EC 2.3.1.-
   H+ + NADH + trans-Dodec-2-enoyl-[acyl-carrier protein] -> Dodecanoyl-ACP (n-C12:0ACP) + NAD+  (cytoplasm)
   Genes: fabI [b1288]

20. 3-oxoacyl-[acyl-carrier-protein] synthase (n-C14:0) (3OAS140), EC 2.3.1.86
   Dodecanoyl-ACP (n-C12:0ACP) + H+ + Malonyl-[acyl-carrier protein] -> 3-Oxotetradecanoyl-[acyl-carrier protein] + acyl carrier protein + CO2  (cytoplasm)
   Genes: fabB [b2323] or fabF [b1095]

21. 3-oxoacyl-[acyl-carrier-protein] reductase (n-C14:0) (3OAR140), EC 1.1.1.100, 2.3.1.-, 2.3.1.85
   3-Oxotetradecanoyl-[acyl-carrier protein] + H+ + NADPH <-> (R)-3-Hydroxytetradecanoyl-[acyl-carrier protein] + NADP+  (cytoplasm)
   Genes: fabG [b1093]

22. 3-hydroxyacyl-[acyl-carrier-protein] dehydratase (n-C14:0) (3HAD140), EC 2.3.1.-, 2.3.1.85, 2.3.1.86
   (R)-3-Hydroxytetradecanoyl-[acyl-carrier protein] -> H2O + trans-Tetradec-2-enoyl-[acyl-carrier protein]  (cytoplasm)
   Genes: fabA [b0954] or fabZ [b0180]

23. enoyl-[acyl-carrier-protein] reductase (NADH) (n-C14:0) (EAR140x), EC 2.3.1.-
   H+ + NADH + trans-Tetradec-2-enoyl-[acyl-carrier protein] -> Myristoyl-ACP (n-C14:0ACP) + NAD+  (cytoplasm)
   Genes: fabI [b1288]

24. 3-oxoacyl-[acyl-carrier-protein] synthase (n-C16:0) (3OAS160), EC 2.3.1.86
   H+ + Malonyl-[acyl-carrier protein] + Myristoyl-ACP (n-C14:0ACP) -> 3-Oxohexadecanoyl-[acyl-carrier protein] + acyl carrier protein + CO2  (cytoplasm)
   Genes: fabB [b2323] or fabF [b1095]

25. 3-oxoacyl-[acyl-carrier-protein] reductase (n-C16:0) (3OAR160), EC 1.1.1.100, 2.3.1.-, 2.3.1.85
   3-Oxohexadecanoyl-[acyl-carrier protein] + H+ + NADPH <-> R-3-hydroxypalmitoyl-[acyl-carrier protein] + NADP+  (cytoplasm)
   Genes: fabG [b1093]

26. 3-hydroxyacyl-[acyl-carrier-protein] dehydratase (n-C16:0) (3HAD160), EC 2.3.1.-, 2.3.1.85, 2.3.1.86
   R-3-hydroxypalmitoyl-[acyl-carrier protein] -> H2O + trans-Hexadec-2-enoyl-[acyl-carrier protein]  (cytoplasm)
   Genes: fabA [b0954] or fabZ [b0180]

27. enoyl-[acyl-carrier-protein] reductase (NADH) (n-C16:0) (EAR160x), EC 1.3.1.9
   H+ + NADH + trans-Hexadec-2-enoyl-[acyl-carrier protein] -> NAD+ + Palmitoyl-ACP (n-C16:0ACP)  (cytoplasm)
   Genes: fabI [b1288]

28. 3-oxoacyl-[acyl-carrier-protein] synthase (n-C18:0) (3OAS180), EC 2.3.1.41
   H+ + Malonyl-[acyl-carrier protein] + Palmitoyl-ACP (n-C16:0ACP) -> 3-Oxooctadecanoyl-[acyl-carrier protein] + acyl carrier protein + CO2  (cytoplasm)
   Genes: fabF [b1095] or fabB [b2323]

29. 3-oxoacyl-[acyl-carrier-protein] reductase (n-C18:0) (3OAR180), EC 1.1.1.100
   3-Oxooctadecanoyl-[acyl-carrier protein] + H+ + NADPH <-> (R)-3-Hydroxyoctadecanoyl-[acyl-carrier protein] + NADP+  (cytoplasm)
   Genes: fabG [b1093]

30. 3-hydroxyacyl-[acyl-carrier-protein] dehydratase (n-C18:0) (3HAD180), EC 2.3.1.-, 4.2.1.-, 4.2.1.61
   (R)-3-Hydroxyoctadecanoyl-[acyl-carrier protein] -> H2O + trans-octadec-2-enoyl-[acyl-carrier protein]  (cytoplasm)
   Genes: fabA [b0954] or fabZ [b0180]

31. enoyl-[acyl-carrier-protein] reductase (NADH) (n-C18:0) (EAR180x), EC 1.3.1.9
   H+ + NADH + trans-octadec-2-enoyl-[acyl-carrier protein] -> NAD+ + Octadecanoyl-ACP (n-C18:0ACP)  (cytoplasm)
   Genes: fabI [b1288]

32. enoyl-[acyl-carrier-protein] reductase (NADPH) (n-C18:0) (EAR180y), EC 1.3.1.10
   H+ + NADPH + trans-octadec-2-enoyl-[acyl-carrier protein] -> NADP+ + Octadecanoyl-ACP (n-C18:0ACP)  (cytoplasm)
   Genes: fabI [b1288]

33. acyl-[acyl-carrier-protein] synthetase (n-C14:0) (AACPS1), EC 6.2.1.20
   acyl carrier protein + ATP + tetradecanoate (n-C14:0) -> AMP + Myristoyl-ACP (n-C14:0ACP) + Diphosphate  (cytoplasm)
   Genes: aas [b2836] and acpP [b1094]

34. fatty-acyl-ACP hydrolase (FA140ACPHi), EC 3.1.2.14
   H2O + Myristoyl-ACP (n-C14:0ACP) -> acyl carrier protein + H+ + tetradecanoate (n-C14:0)  (cytoplasm)
   Genes: acpH [b0404]

35. acyl-[acyl-carrier-protein] synthetase  (n-C14:1) (AACPS2), EC 6.2.1.20
   acyl carrier protein + ATP + tetradecenoate (n-C14:1) -> AMP + Diphosphate + cis-tetradec-7-enoyl-[acyl-carrier protein] (n-C14:1)  (cytoplasm)
   Genes: aas [b2836] and acpP [b1094]

36. 3-oxoacyl-[acyl-carrier-protein] synthase (n-C16:1) (3OAS161), EC 2.3.1.41
   H+ + Malonyl-[acyl-carrier protein] + cis-tetradec-7-enoyl-[acyl-carrier protein] (n-C14:1) -> 3-oxo-cis-palm-9-eoyl-[acyl-carrier protein] + acyl carrier protein + CO2  (cytoplasm)
   Genes: fabB [b2323]

37. 3-oxoacyl-[acyl-carrier-protein] reductase (n-C16:1) (3OAR161), EC 1.1.1.100
   3-oxo-cis-palm-9-eoyl-[acyl-carrier protein] + H+ + NADPH -> (R)-3-hydroxy-cis-palm-9-eoyl-[acyl-carrier protein] + NADP+  (cytoplasm)
   Genes: fabG [b1093]

38. 3-hydroxyacyl-[acyl-carrier-protein] dehydratase (n-C16:1) (3HAD161), EC 4.2.1.61
   (R)-3-hydroxy-cis-palm-9-eoyl-[acyl-carrier protein] -> H2O + trans-3-cis-9-palmitoleoyl-[acyl-carrier protein]  (cytoplasm)
   Genes: fabZ [b0180] or fabA [b0954]

39. enoyl-[acyl-carrier-protein] reductase (NADH) (n-C16:1) (EAR161x), EC 1.3.1.9
   H+ + NADH + trans-3-cis-9-palmitoleoyl-[acyl-carrier protein] -> cis-hexadec-9-enoyl-[acyl-carrier protein] (n-C16:1) + NAD+  (cytoplasm)
   Genes: fabI [b1288]

40. 3-oxoacyl-[acyl-carrier-protein] synthase (n-C18:1) (3OAS181), EC 2.3.1.179
   H+ + cis-hexadec-9-enoyl-[acyl-carrier protein] (n-C16:1) + Malonyl-[acyl-carrier protein] -> 3-oxo-cis-vacc-11-enoyl-[acyl-carrier protein] + acyl carrier protein + CO2  (cytoplasm)
   Genes: fabF [b1095]

41. 3-oxoacyl-[acyl-carrier-protein] reductase (n-C18:1) (3OAR181), EC 1.1.1.100
   3-oxo-cis-vacc-11-enoyl-[acyl-carrier protein] + H+ + NADPH -> (R)-3-hydroxy-cis-vacc-11-enoyl-[acyl-carrier protein] + NADP+  (cytoplasm)
   Genes: fabG [b1093]

42. 3-hydroxyacyl-[acyl-carrier-protein] dehydratase (n-C18:1) (3HAD181), EC 4.2.1.61
   (R)-3-hydroxy-cis-vacc-11-enoyl-[acyl-carrier protein] -> H2O + trans-3-cis-11-vacceoyl-[acyl-carrier protein]  (cytoplasm)
   Genes: fabA [b0954] or fabZ [b0180]

43. enoyl-[acyl-carrier-protein] reductase (NADH) (n-C18:1) (EAR181x), EC 1.3.1.9
   H+ + NADH + trans-3-cis-11-vacceoyl-[acyl-carrier protein] -> NAD+ + cis-octadec-11-enoyl-[acyl-carrier protein] (n-C18:1)  (cytoplasm)
   Genes: fabI [b1288]

44. enoyl-[acyl-carrier-protein] reductase (NADPH) (n-C18:1) (EAR181y), EC 1.3.1.10
   H+ + NADPH + trans-3-cis-11-vacceoyl-[acyl-carrier protein] -> NADP+ + cis-octadec-11-enoyl-[acyl-carrier protein] (n-C18:1)  (cytoplasm)
   Genes: fabI [b1288]

45. acyl-[acyl-carrier-protein] synthetase  (n-C16:0) (AACPS3), EC 6.2.1.20
   acyl carrier protein + ATP + Hexadecanoate (n-C16:0) -> AMP + Palmitoyl-ACP (n-C16:0ACP) + Diphosphate  (cytoplasm)
   Genes: aas [b2836] and acpP [b1094]

46. fatty-acyl-ACP hydrolase (FA160ACPHi), EC 3.1.2.14
   H2O + Palmitoyl-ACP (n-C16:0ACP) -> acyl carrier protein + H+ + Hexadecanoate (n-C16:0)  (cytoplasm)
   Genes: acpH [b0404]

47. acyl-[acyl-carrier-protein] synthetase  (n-C16:1) (AACPS4)
   acyl carrier protein + ATP + Hexadecenoate (n-C16:1) -> AMP + cis-hexadec-9-enoyl-[acyl-carrier protein] (n-C16:1) + Diphosphate  (cytoplasm)
   Genes: aas [b2836] and acpP [b1094]

48. fatty-acyl-ACP hydrolase (FA161ACPHi), EC 3.1.2.14
   H2O + cis-hexadec-9-enoyl-[acyl-carrier protein] (n-C16:1) -> acyl carrier protein + H+ + Hexadecenoate (n-C16:1)  (cytoplasm)
   Genes: acpH [b0404]

49. acyl-[acyl-carrier-protein] synthetase  (n-C18:1) (AACPS5)
   acyl carrier protein + ATP + octadecenoate (n-C18:1) -> AMP + cis-octadec-11-enoyl-[acyl-carrier protein] (n-C18:1) + Diphosphate  (cytoplasm)
   Genes: aas [b2836] and acpP [b1094]

50. acyl-[acyl-carrier-protein] synthetase  (n-C18:0) (AACPS6), EC 6.2.1.20
   acyl carrier protein + ATP + octadecanoate (n-C18:0) -> AMP + Octadecanoyl-ACP (n-C18:0ACP) + Diphosphate  (cytoplasm)
   Genes: aas [b2836] and acpP [b1094]

51. acyl-[acyl-carrier-protein] synthetase  (n-C12:0) (AACPS7), EC 6.2.1.
   acyl carrier protein + ATP + Dodecanoate (n-C12:0) -> AMP + Dodecanoyl-ACP (n-C12:0ACP) + Diphosphate  (cytoplasm)
   Genes: aas [b2836] and acpP [b1094]

52. fatty-acyl-ACP hydrolase (FA120ACPHi), EC 3.1.2.21
   Dodecanoyl-ACP (n-C12:0ACP) + H2O -> acyl carrier protein + Dodecanoate (n-C12:0) + H+  (cytoplasm)
   Genes: acpH [b0404]

53. acyl-[acyl-carrier-protein] synthetase  (n-C10:0) (AACPS8), EC 6.2.1.20
   acyl carrier protein + ATP + Decanoate (n-C10:0) -> AMP + Decanoyl-ACP (n-C10:0ACP) + Diphosphate  (cytoplasm)
   Genes: aas [b2836] and acpP [b1094]

54. fatty-acyl-ACP hydrolase (FA100ACPHi), EC 3.1.2.21
   Decanoyl-ACP (n-C10:0ACP) + H2O -> acyl carrier protein + Decanoate (n-C10:0) + H+  (cytoplasm)
   Genes: acpH [b0404]

55. acyl-[acyl-carrier-protein] synthetase  (n-C8:0) (AACPS9), EC 6.2.1.
   acyl carrier protein + ATP + octanoate (n-C8:0) -> AMP + Octanoyl-ACP (n-C8:0ACP) + Diphosphate  (cytoplasm)
   Genes: aas [b2836] and acpP [b1094]

56. fatty-acyl-ACP hydrolase (FA80ACPHi), EC 3.1.2.21
   H2O + Octanoyl-ACP (n-C8:0ACP) -> acyl carrier protein + H+ + octanoate (n-C8:0)  (cytoplasm)
   Genes: acpH [b0404]

57. enoyl-[acyl-carrier-protein] reductase (NADPH) (n-C16:1) (EAR161y), EC 1.3.1.10
   H+ + NADPH + trans-3-cis-9-palmitoleoyl-[acyl-carrier protein] -> cis-hexadec-9-enoyl-[acyl-carrier protein] (n-C16:1) + NADP+  (cytoplasm)
   Genes: fabI [b1288]

58. fatty-acyl-ACP hydrolase (FA141ACPHi), EC 3.1.2.14
   H2O + cis-tetradec-7-enoyl-[acyl-carrier protein] (n-C14:1) -> acyl carrier protein + H+ + tetradecenoate (n-C14:1)  (cytoplasm)
   Genes: acpH [b0404]

59. enoyl-[acyl-carrier-protein] reductase (NADPH) (n-C16:0) (EAR160y), EC 1.3.1.10
   H+ + NADPH + trans-Hexadec-2-enoyl-[acyl-carrier protein] -> NADP+ + Palmitoyl-ACP (n-C16:0ACP)  (cytoplasm)
   Genes: fabI [b1288]

60. enoyl-[acyl-carrier-protein] reductase (NADPH) (n-C14:0) (EAR140y), EC 2.3.1.86
   H+ + NADPH + trans-Tetradec-2-enoyl-[acyl-carrier protein] -> Myristoyl-ACP (n-C14:0ACP) + NADP+  (cytoplasm)
   Genes: fabI [b1288]

61. enoyl-[acyl-carrier-protein] reductase (NADPH) (n-C12:0) (EAR120y), EC 2.3.1.86
   H+ + NADPH + trans-Dodec-2-enoyl-[acyl-carrier protein] -> Dodecanoyl-ACP (n-C12:0ACP) + NADP+  (cytoplasm)
   Genes: fabI [b1288]

62. enoyl-[acyl-carrier-protein] reductase (NADPH) (n-C10:0) (EAR100y), EC 2.3.1.86
   H+ + NADPH + trans-Dec-2-enoyl-[acyl-carrier protein] -> Decanoyl-ACP (n-C10:0ACP) + NADP+  (cytoplasm)
   Genes: fabI [b1288]

63. trans-2-decenoyl-ACP isomerase (T2DECAI)
   trans-Dec-2-enoyl-[acyl-carrier protein] <-> cis-dec-3-enoyl-[acyl-carrier protein] (n-C10:1)  (cytoplasm)
   Genes: fabA [b0954]

64. 3-oxoacyl-[acyl-carrier-protein] synthase (n-C12:1) (3OAS121), EC 2.3.1.41
   cis-dec-3-enoyl-[acyl-carrier protein] (n-C10:1) + H+ + Malonyl-[acyl-carrier protein] -> 3-oxo-cis-dodec-5-enoyl-[acyl-carrier protein] + acyl carrier protein + CO2  (cytoplasm)
   Genes: fabB [b2323]

65. 3-oxoacyl-[acyl-carrier-protein] reductase (n-C12:1) (3OAR121), EC 1.1.1.100
   3-oxo-cis-dodec-5-enoyl-[acyl-carrier protein] + H+ + NADPH -> (R)-3-hydroxy-cis-dodec-5-enoyl-[acyl-carrier protein] + NADP+  (cytoplasm)
   Genes: fabG [b1093]

66. 3-hydroxyacyl-[acyl-carrier-protein] dehydratase (n-C12:1) (3HAD121), EC 4.2.1.61
   (R)-3-hydroxy-cis-dodec-5-enoyl-[acyl-carrier protein] -> H2O + trans-3-cis-5-dodecenoyl-[acyl-carrier protein]  (cytoplasm)
   Genes: fabZ [b0180] or fabA [b0954]

67. enoyl-[acyl-carrier-protein] reductase (NADH) (n-C12:1) (EAR121x), EC 1.3.1.9
   H+ + NADH + trans-3-cis-5-dodecenoyl-[acyl-carrier protein] -> cis-dodec-5-enoyl-[acyl-carrier protein] (n-C12:1) + NAD+  (cytoplasm)
   Genes: fabI [b1288]

68. 3-oxoacyl-[acyl-carrier-protein] synthase (n-C14:1) (3OAS141), EC 2.3.1.41
   cis-dodec-5-enoyl-[acyl-carrier protein] (n-C12:1) + H+ + Malonyl-[acyl-carrier protein] -> 3-oxo-cis-myristol-7-eoyl-[acyl-carrier protein] + acyl carrier protein + CO2  (cytoplasm)
   Genes: fabB [b2323]

69. 3-oxoacyl-[acyl-carrier-protein] reductase (n-C14:1) (3OAR141), EC 1.1.1.100
   3-oxo-cis-myristol-7-eoyl-[acyl-carrier protein] + H+ + NADPH -> (R)-3-hydroxy-cis-myristol-7-eoyl-[acyl-carrier protein] + NADP+  (cytoplasm)
   Genes: fabG [b1093]

70. 3-hydroxyacyl-[acyl-carrier-protein] dehydratase (n-C14:1) (3HAD141), EC 4.2.1.61
   (R)-3-hydroxy-cis-myristol-7-eoyl-[acyl-carrier protein] -> H2O + trans-3-cis-7-myristoleoyl-[acyl-carrier protein]  (cytoplasm)
   Genes: fabA [b0954] or fabZ [b0180]

71. enoyl-[acyl-carrier-protein] reductase (NADH) (n-C14:1) (EAR141x), EC 1.3.1.9
   H+ + NADH + trans-3-cis-7-myristoleoyl-[acyl-carrier protein] -> NAD+ + cis-tetradec-7-enoyl-[acyl-carrier protein] (n-C14:1)  (cytoplasm)
   Genes: fabI [b1288]

72. enoyl-[acyl-carrier-protein] reductase (NADPH) (n-C14:1) (EAR141y), EC 1.3.1.10
   H+ + NADPH + trans-3-cis-7-myristoleoyl-[acyl-carrier protein] -> NADP+ + cis-tetradec-7-enoyl-[acyl-carrier protein] (n-C14:1)  (cytoplasm)
   Genes: fabI [b1288]

73. enoyl-[acyl-carrier-protein] reductase (NADPH) (n-C12:1) (EAR121y), EC 1.3.1.10
   H+ + NADPH + trans-3-cis-5-dodecenoyl-[acyl-carrier protein] -> cis-dodec-5-enoyl-[acyl-carrier protein] (n-C12:1) + NADP+  (cytoplasm)
   Genes: fabI [b1288]

74. enoyl-[acyl-carrier-protein] reductase (NADPH) (n-C8:0) (EAR80y), EC 2.3.1.86
   H+ + NADPH + trans-Oct-2-enoyl-[acyl-carrier protein] -> NADP+ + Octanoyl-ACP (n-C8:0ACP)  (cytoplasm)
   Genes: fabI [b1288]

75. enoyl-[acyl-carrier-protein] reductase (NADPH) (n-C6:0) (EAR60y), EC 2.3.1.86
   H+ + NADPH + trans-Hex-2-enoyl-[acyl-carrier protein] -> Hexanoyl-ACP (n-C6:0ACP) + NADP+  (cytoplasm)
   Genes: fabI [b1288]

76. enoyl-[acyl-carrier-protein] reductase (NADPH) (n-C4:0) (EAR40y), EC 2.3.1.86
   But-2-enoyl-[acyl-carrier protein] + H+ + NADPH -> Butyryl-ACP (n-C4:0ACP) + NADP+  (cytoplasm)
   Genes: fabI [b1288]

77. D-alanine-D-alanine ligase (reversible) (ALAALAr), EC 6.3.2.4
   2 D-Alanine + ATP <-> ADP + D-Alanyl-D-alanine + H+ + Phosphate  (cytoplasm)
   Genes: ddlA [b0381] or ddlB [b0092]

78. UDP-N-acetylmuramoyl-L-alanyl-D-glutamyl-meso-2,6-diaminopimeloyl-D-alanyl-D-alanine synthetase (UGMDDS), EC 6.3.2.10
   D-Alanyl-D-alanine + ATP + UDP-N-acetylmuramoyl-L-alanyl-D-gamma-glutamyl-meso-2,6-diaminopimelate -> ADP + H+ + Phosphate + UDP-N-acetylmuramoyl-L-alanyl-D-glutamyl-meso-2,6-diaminopimeloyl-D-alanyl-D-alanine  (cytoplasm)
   Genes: murF [b0086]

79. phospho-N-acetylmuramoyl-pentapeptide-transferase (meso-2,6-diaminopimelate) (PAPPT3), EC 2.7.8.13
   Undecaprenyl phosphate + UDP-N-acetylmuramoyl-L-alanyl-D-glutamyl-meso-2,6-diaminopimeloyl-D-alanyl-D-alanine -> Undecaprenyl-diphospho-N-acetylmuramoyl-L-alanyl-D-glutamyl-meso-2,6-diaminopimeloyl-D-alanyl-D-alanine + UMP  (cytoplasm)
   Genes: mraY [b0087]

80. UDP-N-acetylglucosamine-N-acetylmuramyl-(pentapeptide)pyrophosphoryl-undecaprenol N-acetylglucosamine transferase (UAGPT3), EC 2.4.1.227
   UDP-N-acetyl-D-glucosamine + Undecaprenyl-diphospho-N-acetylmuramoyl-L-alanyl-D-glutamyl-meso-2,6-diaminopimeloyl-D-alanyl-D-alanine -> H+ + Undecaprenyl-diphospho-N-acetylmuramoyl-(N-acetylglucosamine)-L-ala-D-glu-meso-2,6-diaminopimeloyl-D-ala-D-ala + UDP  (cytoplasm)
   Genes: murG [b0090]

81. Ethanolamine ammonia-lyase (ETHAAL), EC 4.3.1.7
   Ethanolamine -> Acetaldehyde + Ammonium  (cytoplasm)
   Genes: eutC [b2440] and eutB [b2441]

82. fatty-acid-CoA ligase (decanoate transport via vectoral Co-A coupling) (FACOAL100t2pp)
   ATP [cytoplasm] + CoA [cytoplasm] + Decanoate (n-C10:0) [periplasm] + H+ [periplasm] -> AMP [cytoplasm] + Decanoyl-CoA (n-C10:0CoA) [cytoplasm] + H+ [cytoplasm] + Diphosphate [cytoplasm]
   Genes: fadD [b1805] or fadK [b1701]

83. fatty-acid-CoA thioesterase (decanoate) (FACOAE100), EC 3.1.2.2
   Decanoyl-CoA (n-C10:0CoA) + H2O -> CoA + Decanoate (n-C10:0) + H+  (cytoplasm)
   Genes: tesB [b0452]

84. fatty-acid-CoA ligase (dodecanoate transport via vectoral Co-A coupling) (FACOAL120t2pp)
   ATP [cytoplasm] + CoA [cytoplasm] + Dodecanoate (n-C12:0) [periplasm] + H+ [periplasm] -> AMP [cytoplasm] + Dodecanoyl-CoA (n-C12:0CoA) [cytoplasm] + H+ [cytoplasm] + Diphosphate [cytoplasm]
   Genes: fadK [b1701] or fadD [b1805]

85. fatty-acid-CoA thioesterase (dodecanoate) (FACOAE120), EC 3.1.2.2
   Dodecanoyl-CoA (n-C12:0CoA) + H2O -> CoA + Dodecanoate (n-C12:0) + H+  (cytoplasm)
   Genes: tesB [b0452]

86. fatty-acid-CoA ligase (tetradecanoate transport via vectoral Co-A coupling) (FACOAL140t2pp)
   ATP [cytoplasm] + CoA [cytoplasm] + H+ [periplasm] + tetradecanoate (n-C14:0) [periplasm] -> AMP [cytoplasm] + H+ [cytoplasm] + Diphosphate [cytoplasm] + Tetradecanoyl-CoA (n-C14:0CoA) [cytoplasm]
   Genes: fadK [b1701] or fadD [b1805]

87. fatty-acid-CoA thioesterase (tetradecanoate) (FACOAE140), EC 3.1.2.2
   H2O + Tetradecanoyl-CoA (n-C14:0CoA) -> CoA + H+ + tetradecanoate (n-C14:0)  (cytoplasm)
   Genes: tesB [b0452]

88. fatty-acid-CoA ligase (tetradecenoate transport via vectoral Co-A coupling) (FACOAL141t2pp)
   ATP [cytoplasm] + CoA [cytoplasm] + H+ [periplasm] + tetradecenoate (n-C14:1) [periplasm] -> AMP [cytoplasm] + H+ [cytoplasm] + Diphosphate [cytoplasm] + Tetradecenoyl-CoA (n-C14:1CoA) [cytoplasm]
   Genes: fadK [b1701] or fadD [b1805]

89. fatty-acid-CoA thioesterase (tetradecenoate) (FACOAE141)
   H2O + Tetradecenoyl-CoA (n-C14:1CoA) -> CoA + H+ + tetradecenoate (n-C14:1)  (cytoplasm)
   Genes: tesB [b0452]

90. fatty-acid-CoA ligase (hexadecanoate transport via vectoral Co-A coupling) (FACOAL160t2pp)
   ATP [cytoplasm] + CoA [cytoplasm] + H+ [periplasm] + Hexadecanoate (n-C16:0) [periplasm] -> AMP [cytoplasm] + H+ [cytoplasm] + Palmitoyl-CoA (n-C16:0CoA) [cytoplasm] + Diphosphate [cytoplasm]
   Genes: fadK [b1701] or fadD [b1805]

91. fatty-acid-CoA thioesterase (hexadecanoate) (FACOAE160), EC 3.1.2.2, 3.1.2.22
   H2O + Palmitoyl-CoA (n-C16:0CoA) -> CoA + H+ + Hexadecanoate (n-C16:0)  (cytoplasm)
   Genes: tesB [b0452]

92. fatty-acid-CoA ligase (hexadecenoate transport via vectoral Co-A coupling) (FACOAL161t2pp)
   ATP [cytoplasm] + CoA [cytoplasm] + H+ [periplasm] + Hexadecenoate (n-C16:1) [periplasm] -> AMP [cytoplasm] + H+ [cytoplasm] + Hexadecenoyl-CoA (n-C16:1CoA) [cytoplasm] + Diphosphate [cytoplasm]
   Genes: fadD [b1805] or fadK [b1701]

93. fatty-acid-CoA thioesterase (hexadecenoate) (FACOAE161)
   H2O + Hexadecenoyl-CoA (n-C16:1CoA) -> CoA + H+ + Hexadecenoate (n-C16:1)  (cytoplasm)
   Genes: tesB [b0452]

94. fatty-acid-CoA ligase (octadecanoate transport via vectoral Co-A coupling) (FACOAL180t2pp)
   ATP [cytoplasm] + CoA [cytoplasm] + H+ [periplasm] + octadecanoate (n-C18:0) [periplasm] -> AMP [cytoplasm] + H+ [cytoplasm] + Diphosphate [cytoplasm] + Stearoyl-CoA (n-C18:0CoA) [cytoplasm]
   Genes: fadK [b1701] or fadD [b1805]

95. fatty-acid-CoA thioesterase (octadecanoate) (FACOAE180), EC 3.1.2.2
   H2O + Stearoyl-CoA (n-C18:0CoA) -> CoA + H+ + octadecanoate (n-C18:0)  (cytoplasm)
   Genes: tesB [b0452]

96. fatty-acid-CoA ligase (octadecenoate transport via vectoral Co-A coupling) (FACOAL181t2pp)
   ATP [cytoplasm] + CoA [cytoplasm] + H+ [periplasm] + octadecenoate (n-C18:1) [periplasm] -> AMP [cytoplasm] + H+ [cytoplasm] + Octadecenoyl-CoA (n-C18:1CoA) [cytoplasm] + Diphosphate [cytoplasm]
   Genes: fadD [b1805] or fadK [b1701]

97. fatty-acid-CoA thioesterase (octadecenoate) (FACOAE181)
   H2O + Octadecenoyl-CoA (n-C18:1CoA) -> CoA + H+ + octadecenoate (n-C18:1)  (cytoplasm)
   Genes: tesB [b0452]

98. fatty-acid-CoA ligase (hexanoate transport via vectoral Co-A coupling) (FACOAL60t2pp)
   ATP [cytoplasm] + CoA [cytoplasm] + H+ [periplasm] + Hexanoate (n-C6:0) [periplasm] -> AMP [cytoplasm] + H+ [cytoplasm] + Hexanoyl-CoA (n-C6:0CoA) [cytoplasm] + Diphosphate [cytoplasm]
   Genes: fadD [b1805] or fadK [b1701]

99. fatty-acid-CoA thioesterase (hexanoate) (FACOAE60)
   H2O + Hexanoyl-CoA (n-C6:0CoA) -> CoA + H+ + Hexanoate (n-C6:0)  (cytoplasm)
   Genes: tesB [b0452]

100. fatty-acid-CoA ligase (octanoate transport via vectoral Co-A coupling) (FACOAL80t2pp)
   ATP [cytoplasm] + CoA [cytoplasm] + H+ [periplasm] + octanoate (n-C8:0) [periplasm] -> AMP [cytoplasm] + H+ [cytoplasm] + Octanoyl-CoA (n-C8:0CoA) [cytoplasm] + Diphosphate [cytoplasm]
   Genes: fadD [b1805] or fadK [b1701]

101. fatty-acid-CoA thioesterase (octanoate) (FACOAE80)
   H2O + Octanoyl-CoA (n-C8:0CoA) -> CoA + H+ + octanoate (n-C8:0)  (cytoplasm)
   Genes: tesB [b0452]

102. glucosamine-1-phosphate N-acetyltransferase (G1PACT), EC 2.3.1.157, 2.3.1.4
   Acetyl-CoA + D-Glucosamine 1-phosphate -> N-Acetyl-D-glucosamine 1-phosphate + CoA + H+  (cytoplasm)
   Genes: glmU [b3730]

103. UDP-N-acetylglucosamine diphosphorylase (UAGDP), EC 2.7.7.23
   N-Acetyl-D-glucosamine 1-phosphate + H+ + UTP -> Diphosphate + UDP-N-acetyl-D-glucosamine  (cytoplasm)
   Genes: glmU [b3730]

104. UDP-N-acetylglucosamine:undecaprenylphosphate N-acetylglucosamine -1-phosphate transferase (ACGAMT)
   UDP-N-acetyl-D-glucosamine + Undecaprenyl phosphate -> UMP + Undecaprenyl diphospho N-acetyl-glucosamine  (cytoplasm)
   Genes: wecA [b3784]

105. UDP-N-acetyl-D-mannosaminuronic acid transferase (ACMAMUT), EC 2.4.1.180
   UDP-N-acetyl-D-mannosaminouronate + Undecaprenyl diphospho N-acetyl-glucosamine -> H+ + UDP + Undecaprenyl-diphospho-N-acetylglucosamine-N-acetylmannosaminuronate  (cytoplasm)
   Genes: rffM [b3794]

106. dTDP-N-4-acetamido-4,6-dideoxy-D-galactose transferase (AADDGT), EC 2.4.1.325
   dTDP-4-acetamido-4,6-dideoxy-D-galactose + Undecaprenyl-diphospho-N-acetylglucosamine-N-acetylmannosaminuronate -> dTDP + H+ + Undecaprenyl-diphospho N-acetylglucosamine-N-acetylmannosaminuronate-N-acetamido-4,6-dideoxy-D-galactose  (cytoplasm)
   Genes: wecF [b4481]

107. UDP-N-acetylglucosamine 2-epimerase (UAG2E), EC 5.1.3.14
   UDP-N-acetyl-D-glucosamine <-> UDP-N-acetyl-D-mannosamine  (cytoplasm)
   Genes: wecB [b3786]

108. UDP-N-acetyl-D-mannosamine oxidoreductase (UACMAMO), EC 1.1.1.336
   H2O + 2 NAD+ + UDP-N-acetyl-D-mannosamine -> 3 H+ + 2 NADH + UDP-N-acetyl-D-mannosaminouronate  (cytoplasm)
   Genes: wecC [b3787]

109. UDP-N-acetylglucosamine 1-carboxyvinyltransferase (UAGCVT), EC 2.5.1.7
   Phosphoenolpyruvate + UDP-N-acetyl-D-glucosamine -> Phosphate + UDP-N-acetyl-3-O-(1-carboxyvinyl)-D-glucosamine  (cytoplasm)
   Genes: murA [b3189]

110. UDP-N-acetylenolpyruvoylglucosamine reductase (UAPGR), EC 1.3.1.98
   H+ + NADPH + UDP-N-acetyl-3-O-(1-carboxyvinyl)-D-glucosamine -> NADP+ + UDP-N-acetylmuramate  (cytoplasm)
   Genes: murB [b3972]

111. UDP-N-acetylmuramoyl-L-alanine synthetase (UAMAS), EC 6.3.2.8
   L-Alanine + ATP + UDP-N-acetylmuramate -> ADP + H+ + Phosphate + UDP-N-acetylmuramoyl-L-alanine  (cytoplasm)
   Genes: murC [b0091]

112. UDP-N-acetylmuramoyl-L-alanyl-D-glutamate synthetase (UAMAGS), EC 6.3.2.9
   ATP + D-Glutamate + UDP-N-acetylmuramoyl-L-alanine -> ADP + H+ + Phosphate + UDP-N-acetylmuramoyl-L-alanyl-D-glutamate  (cytoplasm)
   Genes: murD [b0088]

113. UDP-N-acetylmuramoyl-L-alanyl-D-glutamyl-meso-2,6-diaminopimelate synthetase (UAAGDS), EC 6.3.2.13
   meso-2,6-Diaminoheptanedioate + ATP + UDP-N-acetylmuramoyl-L-alanyl-D-glutamate -> ADP + H+ + Phosphate + UDP-N-acetylmuramoyl-L-alanyl-D-gamma-glutamyl-meso-2,6-diaminopimelate  (cytoplasm)
   Genes: murE [b0085]

114. glucose-1-phosphate thymidylyltransferase (G1PTT), EC 2.7.7.24
   dTTP + D-Glucose 1-phosphate + H+ -> dTDPglucose + Diphosphate  (cytoplasm)
   Genes: rfbA [b2039] or rffH [b3789]

115. dTDPglucose 4,6-dehydratase (TDPGDH), EC 4.2.1.46
   dTDPglucose -> dTDP-4-dehydro-6-deoxy-D-glucose + H2O  (cytoplasm)
   Genes: rffG [b3788] or rfbB [b2041]

116. dTDP-4-amino-4,6-dideoxy-D-glucose transaminase (TDPAGTA), EC 2.6.1.59
   dTDP-4-dehydro-6-deoxy-D-glucose + L-Glutamate -> 2-Oxoglutarate + dTDP-4-amino-4,6-dideoxy-D-galactose  (cytoplasm)
   Genes: wecE [b3791]

117. dTDP-4-amino-4,6-dideoxy-D-glucose acetyltransferase (TDPADGAT), EC 2.3.1.210
   Acetyl-CoA + dTDP-4-amino-4,6-dideoxy-D-galactose -> CoA + dTDP-4-acetamido-4,6-dideoxy-D-galactose + H+  (cytoplasm)
   Genes: rffC [b3790]

118. dTDP-4-dehydrorhamnose 3,5-epimerase (TDPDRE), EC 5.1.3.13
   dTDP-4-dehydro-6-deoxy-D-glucose -> dTDP-4-dehydro-6-deoxy-L-mannose  (cytoplasm)
   Genes: rfbC [b2038]

119. dTDP-4-dehydrorhamnose reductase (TDPDRR), EC 1.1.1.133
   dTDP-4-dehydro-6-deoxy-L-mannose + H+ + NADPH -> dTDP-L-rhamnose + NADP+  (cytoplasm)
   Genes: rfbD [b2040]

120. UTP-glucose-1-phosphate uridylyltransferase (irreversible) (GALUi), EC 2.7.7.64, 2.7.7.9
   D-Glucose 1-phosphate + H+ + UTP -> Diphosphate + UDPglucose  (cytoplasm)
   Genes: galU [b1236]

121. UDPglucose 6-dehydrogenase (UDPGD), EC 1.1.1.22
   H2O + 2 NAD+ + UDPglucose -> 3 H+ + 2 NADH + UDP-D-glucuronate  (cytoplasm)
   Genes: ugd [b2028]

122. glutamine-fructose-6-phosphate transaminase (GF6PTA), EC 2.6.1.16
   D-Fructose 6-phosphate + L-Glutamine -> D-Glucosamine 6-phosphate + L-Glutamate  (cytoplasm)
   Genes: glmS [b3729]

123. phosphoglucosamine mutase (PGAMT), EC 5.4.2.10
   D-Glucosamine 1-phosphate <-> D-Glucosamine 6-phosphate  (cytoplasm)
   Genes: glmM [b3176]

124. glutamate racemase (GLUR), EC 5.1.1.3
   D-Glutamate <-> L-Glutamate  (cytoplasm)
   Genes: murI [b3967]

125. myo-inositol 1-phosphatase (MI1PP), EC 3.1.3.25
   H2O + 1D-myo-Inositol 1-phosphate -> myo-Inositol + Phosphate  (cytoplasm)
   Genes: suhB [b2533]

126. undecaprenyl-diphosphatase (UDCPDP)
   H2O + Undecaprenyl diphosphate -> H+ + Phosphate + Undecaprenyl phosphate  (cytoplasm)
   Genes: ybjG [b0841] or pgpB [b1278] or bacA [b3057]

127. undecaprenyl-diphosphatase (periplasm) (UDCPDPpp)
   H2O + Undecaprenyl diphosphate -> H+ + Phosphate + Undecaprenyl phosphate  (periplasm)
   Genes: pgpB [b1278] or bacA [b3057] or ybjG [b0841]

128. UDPgalactopyranose mutase (UDPGALM), EC 5.4.99.9
   UDPgalactose -> UDP-D-galacto-1,4-furanose  (cytoplasm)
   Genes: glf [b2036]

129. GDP-4-dehydro-6-deoxy-D-mannose epimerase (GDMANE), EC 5
   GDP-4-dehydro-6-deoxy-D-mannose -> GDP-4-oxo-L-fucose  (cytoplasm)
   Genes: fcl [b2052]

130. GDP-4-oxo-L-fucose reductase (GOFUCR), EC 1.1.1.271
   GDP-4-oxo-L-fucose + H+ + NADPH -> GDP-L-fucose + NADP+  (cytoplasm)
   Genes: fcl [b2052]

131. GDP-mannose mannosyl hydrolase (GDPMNH)
   GDP-D-mannose + H2O -> GDP + H+ + D-Mannose  (cytoplasm)
   Genes: gmm [b2051]

132. GDP-mannose phyrophosphatase (GDPMNP), EC 3.6.1.-, 3.6.1.21
   GDP-D-mannose + H2O -> GMP + 2 H+ + D-Mannose 1-phosphate  (cytoplasm)
   Genes: nudK [b2467]

133. mannose-1-phosphate guanylyltransferase (GDP) (MAN1PT2), EC 2.7.7.22
   GDP + H+ + D-Mannose 1-phosphate -> GDP-D-mannose + Phosphate  (cytoplasm)
   Genes: cpsB [b2049]

134. GDP-D-mannose dehydratase (GMAND), EC 4.2.1.47
   GDP-D-mannose -> GDP-4-dehydro-6-deoxy-D-mannose + H2O  (cytoplasm)
   Genes: gmd [b2053]